One subsystem of 1809.26 (emmamglass/ProbioticsAndWomensHealth), a genome-scale metabolic model of Mycobacterium ulcerans: 3 reactions and 3 genes.
The model file names no subsystems; reactions are grouped by the subsystem or pathway that their identifiers have in BiGG, VMH, KEGG or MetaCyc, so a group may be only a fragment of its pathway.
Gene identifiers with a prefix, such as mmc:Mmcs_1630, appear to be sequence matches in KEGG and can belong to other species.

- O2 + Phenanthrene-3,4-diol -> 2-Hydroxy-2H-benzo[h]chromene-2-carboxylate + H+ in the cytosol. rxn03922 (EC 1.13.11.-), encoded by mmc:Mmcs_1630.
- Phthalate + NADH + O2 + H+ -> Phthalate-4,5-cis-dihydrodiol + NAD in the cytosol. Phthalate,NADH:oxygen oxidoreductase (4,5-hydroxylating) (EC 1.14.12.7), encoded by ceh:CEW89_13890.
- 2,3-Dihydroxy-2'-carboxybiphenyl + O2 -> 2-Hydroxy-6-oxo-6-(2-carboxyphenyl)-hexa-2,4-dienoate + H+ in the cytosol. rxn07608 (EC 1.13.-.-), encoded by ag:BAC75997.

Subsystem: Polycyclic aromatic hydrocarbon degradation